1261067.4 (emmamglass/bacterialvaginosis_interactions): Starch and sucrose metabolism
Organism: Gardnerella vaginalis JCP8151A
9 reactions and 12 genes.
The model file names no subsystems; reactions are grouped by the subsystem or pathway that their identifiers have in BiGG, VMH, KEGG or MetaCyc, so a group may be only a fragment of its pathway.
Identifiers like gvg:HMPREF0421_21288 are KEGG genes, often of other species, which seem to stand in for this genome's matching genes.

reaction | equation | compartment | EC | gene rule | PMID
1,4-alpha-D-Glucan:orthophosphate alpha-D-glucosyltransferase | Amylose + Glucose-1-phosphate ⇌ Starch + Phosphate | cytosol | 2.4.1.1 | gvg:HMPREF0421_21288 or thf:MA03_05655 or gvh:HMPREF9231_0024 or gvg:HMPREF0421_21227 or gvh:HMPREF9231_1311 or gvh:HMPREF9231_0306 or gva:HMPREF0424_0610 or gvg:HMPREF0421_20237 | -
Isomaltose 6-alpha-D-glucanohydrolase | Brachiose + H2O ⇌ beta-D-Glucose + ALPHA-D-GLUCOSE | cytosol | 3.2.1.10 | gvh:HMPREF9231_0082 | -
Cellobiose Glucohydrolase | CELB + H2O ⇌ 2 beta-D-Glucose | cytosol | 3.2.1.21 | now:GBF35_11770 | -
1,4-beta-D-Glucan glucohydrolase | Cellopentaose + H2O ⇌ beta-D-Glucose + Cellotetraose | cytosol | 3.2.1.74 | - | -
1,4-beta-D-Glucan glucohydrolase | H2O + Celloheptaose ⇌ Cellohexaose + ALPHA-D-GLUCOSE | cytosol | 3.2.1.74 | - | -
1,4-beta-D-Glucan glucohydrolase | H2O + Cellohexaose ⇌ D-Glucose + Cellopentaose | cytosol | 3.2.1.74 | - | -
D-Glucoside glucohydrolase | D-Glucoside + H2O ⇌ ROH + D-Glucose | cytosol | 3.2.1.21 | now:GBF35_11770 | -
Hexokinase | FRUCTOSE + ATP ⇌ ADP + H+ + 6-O-phosphonato-beta-D-fructofuranose | cytosol | 2.7.1.1, 2.7.1.4 | gvh:HMPREF9231_0350 | -
beta-D-Glucose 1-phosphate 1,6-phosphomutase | beta-D-Glucose 1-phosphate ⇌ beta-D-Glucose 6-phosphate | cytosol | 5.4.2.6 | aarg:Aargi30884_05980 | -